ArabidopsisJuvenileLeafModel (emilpaulitz/PCM): Esculetin biosynthesis
Organism: Arabidopsis thaliana
8 reactions.

- caffeate <-> cis-caffeate in the mitochondrion. RXN-8336 (EC 5.2.-.-), no gene assigned.
- caffeate <-> cis-caffeate in the cytoplasm. RXN-8336 (EC 5.2.-.-), no gene assigned.
- 2 cis-caffeate + O2 -> 2 H2O + 2 3-(2-propenoic acid)-o-benzoquinone in the cytoplasm. RXN-8332 (EC 1.10.3.1), no gene assigned.
- H2O + 3-(2-propenoic acid)-o-benzoquinone <-> 3-(2-propenoic acid)-4,6-hydroxy cyclohexa-2,5-dienone in the cytoplasm. RXN-8333, no gene assigned.
- 3-(2-propenoic acid)-4,6-hydroxy cyclohexa-2,5-dienone <-> 3,4,6-trihydroxy-cis-cinnamate in the cytoplasm. RXN-8334 (EC 5.3.-.-), no gene assigned.
- 3,4,6-trihydroxy-cis-cinnamate <-> H2O + esculetin in the cytoplasm. RXN-8335, no gene assigned.
- 3-(2-propenoic acid)-4,6-hydroxy cyclohexa-2,5-dienone <-> 3,4,6-trihydroxy-cis-cinnamate in the peroxisome. RXN-8334 (EC 5.3.-.-), no gene assigned.
- 3,4,6-trihydroxy-cis-cinnamate <-> esculetin + H2O in the peroxisome. RXN-8335, no gene assigned.